AGORA2 Enterococcus faecalis 7430275 3: ROS detoxification
Organism: Enterococcus faecalis 7430275 3
3 reactions and 3 genes.

- 2 H+ + 2 superoxide -> Hydrogen peroxide + O2 in the cytosol. Superoxide Dismutase (EC 1.15.1.1), encoded by QA5_RS13740.
- Hydrogen peroxide + Reduced thioredoxin -> 2 H2O + Oxidized thioredoxin in the cytosol. hydrogen peroxide reductase (thioredoxin) (EC 1.11.1.7), encoded by QA5_RS08980.
- 2 Hydrogen peroxide -> 2 H2O + O2 in the cytosol. Hydrogen-Peroxide:Hydrogen-Peroxide Oxidoreductase Ec:1.11.1.6, encoded by QA5_RS08380.